One subsystem of EMBL GEMs Lactobacillus dextrinicus DSM 20335, a genome-scale metabolic model of Lactobacillus dextrinicus DSM 20335: 75 reactions and 9 genes.
The model file names no subsystems; reactions are grouped by the subsystem or pathway that their identifiers have in BiGG, VMH, KEGG or MetaCyc, so a group may be only a fragment of its pathway.

1. Acyl-(acyl carrier protein):phosphate acyltransferase (C12:0)
   Dodecanoyl-ACP (n-C12:0ACP) + H+ + Phosphate → Acyl carrier protein + Dodecanoly-phosphate (n-C12:0)  (cytosol)
   Genes: WP_057754468.1 or (WP_057754468.1 and WP_057754472.1)

2. Acylphosphatase (C12:0)
   Dodecanoly-phosphate (n-C12:0) + H2O → Dodecanoate (n-C12:0) + 2 H+ + Phosphate  (cytosol)
   Genes: WP_057754306.1

3. 2-acyl-glycerophospho-ethanolamine acyltransferase (n-C12:0)
   2-Acyl-sn-glycero-3-phosphoethanolamine (n-C12:0) + ATP + Dodecanoate (n-C12:0) → AMP + Phosphatidylethanolamine (didodecanoyl, n-C12:0) + Diphosphate  (cytosol)

4. Acyl-(acyl carrier protein):phosphate acyltransferase (C14:0)
   H+ + Myristoyl-ACP (n-C14:0ACP) + Phosphate → Acyl carrier protein + Tetradecanoyl-phosphate (n-C14:0)  (cytosol)
   Genes: WP_057754468.1 or (WP_057754468.1 and WP_057754472.1)

5. Acyl-phosphate:glycerol-3-phosphate acyltransferase (C14:0)
   Glycerol 3-phosphate + Tetradecanoyl-phosphate (n-C14:0) → 1-tetradecanoyl-sn-glycerol 3-phosphate + H+ + Phosphate  (cytosol)
   Genes: WP_057755019.1

6. 1-tetradecanoyl-sn-glycerol 3-phosphate O-acyltransferase (n-C14:0), EC 2.3.1.51
   1-tetradecanoyl-sn-glycerol 3-phosphate + Myristoyl-ACP (n-C14:0ACP) → Acyl carrier protein + 1,2-ditetradecanoyl-sn-glycerol 3-phosphate  (cytosol)

7. CDP-diacylglycerol synthetase (n-C14:0), EC 2.7.7.41
   CTP + H+ + 1,2-ditetradecanoyl-sn-glycerol 3-phosphate → CDP-1,2-ditetradecanoylglycerol + Diphosphate  (cytosol)
   Genes: WP_057757386.1

8. Phosphatidylglycerol synthase (n-C14:0)
   CDP-1,2-ditetradecanoylglycerol + Glycerol 3-phosphate → CMP + H+ + Phosphatidylglycerophosphate (ditetradecanoyl, n-C14:0)  (cytosol)

9. Phosphatidylglycerol phosphate phosphatase (n-C14:0)
   H2O + Phosphatidylglycerophosphate (ditetradecanoyl, n-C14:0) → Phosphatidylglycerol (ditetradecanoyl, n-C14:0) + Phosphate  (cytosol)

10. Phosphatidylserine syntase (n-C14:0)
   CDP-1,2-ditetradecanoylglycerol + L-Serine → CMP + H+ + Phosphatidylserine (ditetradecanoyl, n-C14:0)  (cytosol)

11. Phosphatidylserine decarboxylase (n-C14:0)
   H+ + Phosphatidylserine (ditetradecanoyl, n-C14:0) → CO2 + Phosphatidylethanolamine (ditetradecanoyl, n-C14:0)  (cytosol)

12. Acylphosphatase (C14:0)
   H2O + Tetradecanoyl-phosphate (n-C14:0) → 2 H+ + Phosphate + Tetradecanoate (n-C14:0)  (cytosol)
   Genes: WP_057754306.1

13. Acyl-(acyl carrier protein):phosphate acyltransferase (C14:1)
   H+ + Phosphate + Cis-tetradec-7-enoyl-[acyl-carrier protein] (n-C14:1) → Acyl carrier protein + Tetradecanoyl-phosphate (n-C14:1)  (cytosol)
   Genes: WP_057754468.1 or (WP_057754468.1 and WP_057754472.1)

14. Acylphosphatase (C14:1)
   H2O + Tetradecanoyl-phosphate (n-C14:1) → 2 H+ + Phosphate + Tetradecenoate (n-C14:1)  (cytosol)
   Genes: WP_057754306.1

15. 2-acyl-glycerophospho-ethanolamine acyltransferase (n-C14:1)
   2-Acyl-sn-glycero-3-phosphoethanolamine (n-C14:1) + ATP + Tetradecenoate (n-C14:1) → AMP + Phosphatidylethanolamine (ditetradec-7-enoyl, n-C14:1) + Diphosphate  (cytosol)

16. Acyl-(acyl carrier protein):phosphate acyltransferase (C16:0)
   H+ + Palmitoyl-ACP (n-C16:0ACP) + Phosphate → Acyl carrier protein + Hexadecanoyl-phosphate (n-C16:0)  (cytosol)
   Genes: WP_057754468.1 or (WP_057754468.1 and WP_057754472.1)

17. Acyl-phosphate:glycerol-3-phosphate acyltransferase (C16:0)
   Glycerol 3-phosphate + Hexadecanoyl-phosphate (n-C16:0) → 1-hexadecanoyl-sn-glycerol 3-phosphate + H+ + Phosphate  (cytosol)
   Genes: WP_057755019.1

18. 1-hexadecanoyl-sn-glycerol 3-phosphate O-acyltransferase (n-C16:0), EC 2.3.1.51
   1-hexadecanoyl-sn-glycerol 3-phosphate + Palmitoyl-ACP (n-C16:0ACP) → Acyl carrier protein + 1,2-dihexadecanoyl-sn-glycerol 3-phosphate  (cytosol)

19. CDP-diacylglycerol synthetase (n-C16:0), EC 2.7.7.41
   CTP + H+ + 1,2-dihexadecanoyl-sn-glycerol 3-phosphate → CDP-1,2-dihexadecanoylglycerol + Diphosphate  (cytosol)
   Genes: WP_057757386.1

20. CDPPT160
   CDP-1,2-dihexadecanoylglycerol + Myo-Inositol → CMP + H+ + Phosphatidyl 1D myo inositol  (cytosol)

21. Phosphatidylglycerol synthase (n-C16:0), EC 2.7.8.5
   CDP-1,2-dihexadecanoylglycerol + Glycerol 3-phosphate → CMP + H+ + Phosphatidylglycerophosphate (dihexadecanoyl, n-C16:0)  (cytosol)

22. Acylphosphatase (C16:0)
   H2O + Hexadecanoyl-phosphate (n-C16:0) → 2 H+ + Hexadecanoate (n-C16:0) + Phosphate  (cytosol)
   Genes: WP_057754306.1

23. Acyl-(acyl carrier protein):phosphate acyltransferase (C16:1)
   H+ + Cis-hexadec-9-enoyl-[acyl-carrier protein] (n-C16:1) + Phosphate → Acyl carrier protein + Hexadecanoyl-phosphate (n-C16:1)  (cytosol)
   Genes: WP_057754468.1 or (WP_057754468.1 and WP_057754472.1)

24. Acylphosphatase (C16:1)
   H2O + Hexadecanoyl-phosphate (n-C16:1) → 2 H+ + Hexadecenoate (n-C16:1) + Phosphate  (cytosol)
   Genes: WP_057754306.1

25. 2-acyl-glycerophospho-ethanolamine acyltransferase (n-C16:1)
   2-Acyl-sn-glycero-3-phosphoethanolamine (n-C16:1) + ATP + Hexadecenoate (n-C16:1) → AMP + Phosphatidylethanolamine (dihexadec-9enoyl, n-C16:1) + Diphosphate  (cytosol)

26. Acyl-(acyl carrier protein):phosphate acyltransferase (C18:0)
   H+ + Octadecanoyl-ACP (n-C18:0ACP) + Phosphate → Acyl carrier protein + Octadecanoyl-phosphate (n-C18:0)  (cytosol)
   Genes: WP_057754468.1 or (WP_057754468.1 and WP_057754472.1)

27. Acyl-phosphate:glycerol-3-phosphate acyltransferase (C18:0)
   Glycerol 3-phosphate + Octadecanoyl-phosphate (n-C18:0) → 1-octadecanoyl-sn-glycerol 3-phosphate + H+ + Phosphate  (cytosol)
   Genes: WP_057755019.1

28. 1-octadecanoyl-sn-glycerol 3-phosphate O-acyltransferase (n-C18:0), EC 2.3.1.51
   1-octadecanoyl-sn-glycerol 3-phosphate + Octadecanoyl-ACP (n-C18:0ACP) → Acyl carrier protein + 1,2-dioctadecanoyl-sn-glycerol 3-phosphate  (cytosol)

29. CDP-diacylglycerol synthetase (n-C18:0), EC 2.7.7.41
   CTP + H+ + 1,2-dioctadecanoyl-sn-glycerol 3-phosphate → CDP-1,2-dioctadecanoylglycerol + Diphosphate  (cytosol)
   Genes: WP_057757386.1

30. Phosphatidylglycerol synthase (n-C18:0), EC 2.7.8.5
   CDP-1,2-dioctadecanoylglycerol + Glycerol 3-phosphate → CMP + H+ + Phosphatidylglycerophosphate (dioctadecanoyl, n-C18:0)  (cytosol)

31. Acyl-(acyl carrier protein):phosphate acyltransferase (C18:1)
   H+ + Cis-octadec-11-enoyl-[acyl-carrier protein] (n-C18:1) + Phosphate → Acyl carrier protein + Octadecanoyl-phosphate (n-C18:1)  (cytosol)
   Genes: WP_057754468.1 or (WP_057754468.1 and WP_057754472.1)

32. Acyl-phosphate:glycerol-3-phosphate acyltransferase (C18:1)
   Glycerol 3-phosphate + Octadecanoyl-phosphate (n-C18:1) → 1-octadec-11-enoyl-sn-glycerol 3-phosphate + H+ + Phosphate  (cytosol)
   Genes: WP_057755019.1

33. 1-octadec-7-enoyl-sn-glycerol 3-phosphate O-acyltransferase (n-C18:1), EC 2.3.1.51
   1-octadec-11-enoyl-sn-glycerol 3-phosphate + Cis-octadec-11-enoyl-[acyl-carrier protein] (n-C18:1) → Acyl carrier protein + 1,2-dioctadec-11-enoyl-sn-glycerol 3-phosphate  (cytosol)

34. CDP-diacylglycerol synthetase (n-C18:1), EC 2.7.7.41
   CTP + H+ + 1,2-dioctadec-11-enoyl-sn-glycerol 3-phosphate → CDP-1,2-dioctadec-11-enoylglycerol + Diphosphate  (cytosol)
   Genes: WP_057757386.1

35. Phosphatidylglycerol synthase (n-C18:1), EC 2.7.8.5
   CDP-1,2-dioctadec-11-enoylglycerol + Glycerol 3-phosphate → CMP + H+ + Phosphatidylglycerophosphate (dioctadec-11-enoyl, n-C18:1)  (cytosol)

36. Acylphosphatase (C18:1)
   H2O + Octadecanoyl-phosphate (n-C18:1) → 2 H+ + Octadecenoate (n-C18:1) + Phosphate  (cytosol)
   Genes: WP_057754306.1

37. 2-acyl-glycerophospho-ethanolamine acyltransferase (n-C18:1)
   2-Acyl-sn-glycero-3-phosphoethanolamine (n-C18:1) + ATP + Octadecenoate (n-C18:1) → AMP + Phosphatidylethanolamine (dioctadec-11-enoyl, n-C18:1) + Diphosphate  (cytosol)

38. Diacylglycerol kinase (n-C12:0)
   1,2-Diacyl-sn-glycerol (didodecanoyl, n-C12:0) + ATP → ADP + H+ + 1,2-didodecanoyl-sn-glycerol 3-phosphate  (cytosol)
   Genes: WP_057755274.1 or WP_083479595.1

39. Diacylglycerol kinase (n-C14:0)
   1,2-Diacyl-sn-glycerol (ditetradecanoyl, n-C14:0) + ATP → ADP + H+ + 1,2-ditetradecanoyl-sn-glycerol 3-phosphate  (cytosol)
   Genes: WP_057755274.1 or WP_083479595.1

40. Diacylglycerol kinase (n-C14:1)
   1,2-Diacyl-sn-glycerol (ditetradec-7-enoyl, n-C14:1) + ATP → ADP + H+ + 1,2-ditetradec-7-enoyl-sn-glycerol 3-phosphate  (cytosol)
   Genes: WP_083479595.1

41. Diacylglycerol kinase (n-C16:0), EC 2.7.1.107
   1,2-Diacyl-sn-glycerol (dihexadecanoyl, n-C16:0) + ATP → ADP + H+ + 1,2-dihexadecanoyl-sn-glycerol 3-phosphate  (cytosol)
   Genes: WP_057755274.1 or WP_083479595.1

42. Diacylglycerol kinase (n-C18:0)
   1,2-Diacyl-sn-glycerol (dioctadecanoyl, n-C18:0) + ATP → ADP + H+ + 1,2-dioctadecanoyl-sn-glycerol 3-phosphate  (cytosol)
   Genes: WP_057755274.1 or WP_083479595.1

43. Diacylglycerol kinase (n-C18:1)
   1,2-Diacyl-sn-glycerol (dioctadec-11-enoyl, n-C18:1) + ATP → ADP + H+ + 1,2-dioctadec-11-enoyl-sn-glycerol 3-phosphate  (cytosol)
   Genes: WP_057755274.1 or WP_083479595.1

44. Lysophospholipase L2 (2-acylglycerophosphoethanolamine, n-C14:0)
   2-Acyl-sn-glycero-3-phosphoethanolamine (n-C14:0) + H2O → Sn-Glycero-3-phosphoethanolamine + H+ + Tetradecanoate (n-C14:0)  (cytosol)

45. Glycerophosphodiester phosphodiesterase (Glycerophosphoethanolamine), EC 3.1.4.46
   Sn-Glycero-3-phosphoethanolamine + H2O → Ethanolamine + Glycerol 3-phosphate + H+  (cytosol)
   Genes: WP_057755179.1

46. Glycerol-3-phosphate acyltransferase (C14:0), EC 2.3.1.15
   Glycerol 3-phosphate + Myristoyl-ACP (n-C14:0ACP) → 1-tetradecanoyl-sn-glycerol 3-phosphate + Acyl carrier protein  (cytosol)
   Genes: WP_057754468.1

47. Glycerol-3-phosphate acyltransferase (C16:0), EC 2.3.1.15
   Glycerol 3-phosphate + Palmitoyl-ACP (n-C16:0ACP) → 1-hexadecanoyl-sn-glycerol 3-phosphate + Acyl carrier protein  (cytosol)
   Genes: WP_057754468.1 or WP_057755019.1

48. Glycerol-3-phosphate acyltransferase (C18:0), EC 2.3.1.15
   Glycerol 3-phosphate + Octadecanoyl-ACP (n-C18:0ACP) → 1-octadecanoyl-sn-glycerol 3-phosphate + Acyl carrier protein  (cytosol)
   Genes: WP_057754468.1 or WP_057755019.1

49. Glycerol-3-phosphate acyltransferase (C18:1), EC 2.3.1.15
   Glycerol 3-phosphate + Cis-octadec-11-enoyl-[acyl-carrier protein] (n-C18:1) → 1-octadec-11-enoyl-sn-glycerol 3-phosphate + Acyl carrier protein  (cytosol)
   Genes: WP_057754468.1 or WP_057755019.1

50. Glycerol-3-phosphate dehydrogenase (NAD), EC 1.1.1.94
   Glycerol 3-phosphate + NAD+ ⇌ Dihydroxyacetone phosphate + H+ + NADH  (cytosol)
   Genes: WP_057757183.1

51. Lysophospholipase L2 (2-acylglycerophosphoglycerol, n-C14:0)
   2-Acyl-sn-glycero-3-phosphoglycerol (n-C14:0) + H2O → Glycerophosphoglycerol + H+ + Tetradecanoate (n-C14:0)  (cytosol)

52. Glycerophosphodiester phosphodiesterase (Glycerophosphoglycerol), EC 3.1.4.46
   Glycerophosphoglycerol + H2O → Glycerol + Glycerol 3-phosphate + H+  (cytosol)
   Genes: WP_057755179.1

53. Lysophospholipase L2 (2-acylglycerophosphoglycerol, n-C16:0)
   2-Acyl-sn-glycero-3-phosphoglycerol (n-C16:0) + H2O → Glycerophosphoglycerol + H+ + Hexadecanoate (n-C16:0)  (cytosol)

54. Lysophospholipase L2 (2-acylglycerophosphoglycerol, n-C18:0)
   2-Acyl-sn-glycero-3-phosphoglycerol (n-C18:0) + H2O → Glycerophosphoglycerol + H+ + Octadecanoate (n-C18:0)  (cytosol)

55. 2-acyl-glycerophospho-ethanolamine acyltransferase (n-C18:0), EC 2.3.1.40
   2-Acyl-sn-glycero-3-phosphoethanolamine (n-C18:0) + ATP + Octadecanoate (n-C18:0) → AMP + Phosphatidylethanolamine (dioctadecanoyl, n-C18:0) + Diphosphate  (cytosol)

56. Lysophospholipase L2 (2-acylglycerophosphoglycerol, n-C18:1)
   2-Acyl-sn-glycero-3-phosphoglycerol (n-C18:1) + H2O → Glycerophosphoglycerol + H+ + Octadecenoate (n-C18:1)  (cytosol)

57. Phosphatidate phosphatase (periplasmic, n-C12:0)
   H2O + 1,2-didodecanoyl-sn-glycerol 3-phosphate → 1,2-Diacyl-sn-glycerol (didodecanoyl, n-C12:0) + Phosphate  (periplasm)

58. Phosphatidate phosphatase (periplasmic, n-C14:0)
   H2O + 1,2-ditetradecanoyl-sn-glycerol 3-phosphate → 1,2-Diacyl-sn-glycerol (ditetradecanoyl, n-C14:0) + Phosphate  (periplasm)

59. Phosphatidate phosphatase (periplasmic, n-C14:1)
   H2O + 1,2-ditetradec-7-enoyl-sn-glycerol 3-phosphate → 1,2-Diacyl-sn-glycerol (ditetradec-7-enoyl, n-C14:1) + Phosphate  (periplasm)

60. Phosphatidate phosphatase (periplasmic, n-C16:0), EC 3.1.3.4
   H2O + 1,2-dihexadecanoyl-sn-glycerol 3-phosphate → 1,2-Diacyl-sn-glycerol (dihexadecanoyl, n-C16:0) + Phosphate  (periplasm)

61. Phosphatidate phosphatase (periplasmic, n-C18:0)
   H2O + 1,2-dioctadecanoyl-sn-glycerol 3-phosphate → 1,2-Diacyl-sn-glycerol (dioctadecanoyl, n-C18:0) + Phosphate  (periplasm)

62. Phosphatidate phosphatase (periplasmic, n-C18:1)
   H2O + 1,2-dioctadec-11-enoyl-sn-glycerol 3-phosphate → 1,2-Diacyl-sn-glycerol (dioctadec-11-enoyl, n-C18:1) + Phosphate  (periplasm)

63. Phosphatidylglycerol phosphate phosphatase (periplasm, n-C16:0), EC 3.1.3.27
   H2O + Phosphatidylglycerophosphate (dihexadecanoyl, n-C16:0) → Phosphatidylglycerol (dihexadecanoyl, n-C16:0) + Phosphate  (periplasm)

64. Phospholipase A1 (phosphatidylglycerol, n-C16:0) (periplasm)
   H2O + Phosphatidylglycerol (dihexadecanoyl, n-C16:0) → 2-Acyl-sn-glycero-3-phosphoglycerol (n-C16:0) + H+ + Hexadecanoate (n-C16:0)  (periplasm)

65. Phosphatidylglycerol phosphate phosphatase (periplasm, n-C18:0), EC 3.1.3.27
   H2O + Phosphatidylglycerophosphate (dioctadecanoyl, n-C18:0) → Phosphatidylglycerol (dioctadecanoyl, n-C18:0) + Phosphate  (periplasm)

66. Phospholipase A1 (phosphatidylglycerol, n-C18:0) (periplasm)
   H2O + Phosphatidylglycerol (dioctadecanoyl, n-C18:0) → 2-Acyl-sn-glycero-3-phosphoglycerol (n-C18:0) + H+ + Octadecanoate (n-C18:0)  (periplasm)

67. Phosphatidylglycerol phosphate phosphatase (periplasm, n-C18:1), EC 3.1.3.27
   H2O + Phosphatidylglycerophosphate (dioctadec-11-enoyl, n-C18:1) → Phosphatidylglycerol (dioctadec-11-enoyl, n-C18:1) + Phosphate  (periplasm)

68. Phospholipase A1 (phosphatidylglycerol, n-C18:1) (periplasm)
   H2O + Phosphatidylglycerol (dioctadec-11-enoyl, n-C18:1) → 2-Acyl-sn-glycero-3-phosphoglycerol (n-C18:1) + H+ + Octadecenoate (n-C18:1)  (periplasm)

69. Phospholipase A1 (phosphatidylethanolamine, n-C12:0) (periplasm)
   H2O + Phosphatidylethanolamine (didodecanoyl, n-C12:0) → 2-Acyl-sn-glycero-3-phosphoethanolamine (n-C12:0) + Dodecanoate (n-C12:0) + H+  (periplasm)

70. Phospholipase A1 (phosphatidylethanolamine, n-C14:0) (periplasm)
   H2O + Phosphatidylethanolamine (ditetradecanoyl, n-C14:0) → 2-Acyl-sn-glycero-3-phosphoethanolamine (n-C14:0) + H+ + Tetradecanoate (n-C14:0)  (periplasm)

71. Phospholipase A1 (phosphatidylethanolamine, n-C14:1) (periplasm)
   H2O + Phosphatidylethanolamine (ditetradec-7-enoyl, n-C14:1) → 2-Acyl-sn-glycero-3-phosphoethanolamine (n-C14:1) + H+ + Tetradecenoate (n-C14:1)  (periplasm)

72. Phospholipase A1 (phosphatidylethanolamine, n-C16:1) (periplasm)
   H2O + Phosphatidylethanolamine (dihexadec-9enoyl, n-C16:1) → 2-Acyl-sn-glycero-3-phosphoethanolamine (n-C16:1) + H+ + Hexadecenoate (n-C16:1)  (periplasm)

73. Phospholipase A1 (phosphatidylethanolamine, n-C18:0) (periplasm), EC 3.1.1.32
   H2O + Phosphatidylethanolamine (dioctadecanoyl, n-C18:0) → 2-Acyl-sn-glycero-3-phosphoethanolamine (n-C18:0) + H+ + Octadecanoate (n-C18:0)  (periplasm)

74. Phospholipase A1 (phosphatidylethanolamine, n-C18:1) (periplasm)
   H2O + Phosphatidylethanolamine (dioctadec-11-enoyl, n-C18:1) → 2-Acyl-sn-glycero-3-phosphoethanolamine (n-C18:1) + H+ + Octadecenoate (n-C18:1)  (periplasm)

75. Phospholipase A1 (phosphatidylglycerol, n-C14:0) (periplasm)
   H2O + Phosphatidylglycerol (ditetradecanoyl, n-C14:0) → 2-Acyl-sn-glycero-3-phosphoglycerol (n-C14:0) + H+ + Tetradecanoate (n-C14:0)  (periplasm)

Genes: WP_057754468.1, WP_057754472.1, WP_057755019.1, WP_057754306.1, WP_057755274.1, WP_083479595.1, WP_057757386.1, WP_057757183.1, WP_057755179.1

Subsystem: Glycerophospholipid metabolism